Generic genome-scale metabolic model of Homo sapiens (vttresearch/Comp2GPR): Fructose and mannose metabolism
Organism: Homo sapiens
19 reactions and 24 genes.
The model file names no subsystems; reactions are grouped by the subsystem or pathway that their identifiers have in BiGG, VMH, KEGG or MetaCyc, so a group may be only a fragment of its pathway.

reaction | equation | compartment | EC | gene rule | PMID
Aldehyde Reductase | D-glucitol + NAD+ <-> glucose + H+ + NADH | cytosol | 1.1.1.21 | - | 9537432
D-Glucitol:NADP+ 1-oxidoreductase | D-glucitol + NADP+ <-> glucose + H+ + NADPH | cytosol | 1.1.1.21 | AKR1B1 | -
D-Glucitol:NAD+ 2-oxidoreductase | D-glucitol + NAD+ <-> fructose + H+ + NADH | cytosol | 1.1.1.14 | SORD | -
ATP:D-fructose 1-phosphotransferase | ATP + fructose -> ADP + fructose-1-phosphate + H+ | cytosol | 2.7.1.3 | KHK | 2996495, 7833921
D-fructose 1-phosphate D-glyceraldehyde-3-phosphate-lyase | DHAP + glyceraldehyde <-> fructose-1-phosphate | cytosol | 4.1.2.13 | ALDOC or ALDOB or ALDOA | 5114731, 5655259, 6054986
FAM20B glycosaminoglycan xylosylkinase (D-glucitol) | ATP + D-glucitol -> ADP + H+ + sorbitol-3-phosphate | cytosol | 2.7.1.- | FAM20B | 2211634
GTP:alpha-D-mannose-1-phosphate guanylyltransferase | GTP + H+ + mannose-1-phosphate -> GDP-mannose + PPi | cytosol | 2.7.7.13 | GMPPA and GMPPB | 10025667, 8549746, 9451026
ATP:6-deoxy-L-galactose 1-phosphotransferase | 6-deoxy-L-galactose + ATP <-> ADP + H+ + L-fucose-1-phosphate | cytosol | 2.7.1.52 | FCSK | 12056818, 12413479
GTP:beta-L-fucose-1-phosphate guanylyltransferase | GTP + H+ + L-fucose-1-phosphate -> GDP-L-fucose + PPi | cytosol | 2.7.7.30 | FPGT | 5646162, 6251080
L-fucose aldose-ketose-isomerase | 6-deoxy-L-galactose -> L-fuculose | cytosol | 5.3.1.25 | - | 457669, 5050937
fructose-bisphosphate aldolase (D-tagatose-6-phosphate) | D-tagatose-6-phosphate <-> DHAP + glyceraldehyde | cytosol | 4.1.2.13 | ALDOC or ALDOB or ALDOA | 33715524
ATP:D-glyceraldehyde 3-phosphotransferase | ATP + glyceraldehyde -> ADP + D-glyceraldehyde 3-phosphate + H+ | cytosol | 2.7.1.28 | - | 12125098
GDP-L-fucose:NADP+ 4-oxidoreductase (3,5-epimerizing) | GDP-4-dehydro-6-deoxy-D-mannose + H+ + NADPH -> GDP-L-fucose + NADP+ | cytosol | 1.1.1.271 | GFUS | -
transport of nervonic acid (cytosol to extracellular) | Na+ [extracellular] + nervonic acid [extracellular] -> Na+ [cytosol] + nervonic acid [cytosol] | several | 6.2.1.- | SLC27A6 or SLC27A1 or SLC27A3 or SLC27A4 | -
fructosamine 3 kinase (1-deoxy-1-(N6-lysino)-D-fructose) | 1-deoxy-1-(N6-lysino)-D-fructose + ATP <-> ADP + fructoselysine-3-phosphate + H+ | cytosol | 2.7.1.- | FN3K | 11016445, 11016445
fructoseglycine-ketone-3-phosphate to fructoseglycine conversion | ADP + fructoseglycine-ketone-3-phosphate + H+ <-> ATP + fructoseglycine | cytosol | 2.7.1.- | FN3KRP or FN3K or FGGY | 11016445, 11016445
6-phosphofructo-2-kinase (fructose-6-phosphate) | ATP + fructose-6-phosphate -> ADP + fructose-2,6-bisphosphate + H+ | cytosol | 2.7.1.105 | PFKFB4 or PFKFB2 or PFKFB1 or PFKFB3 | 7506254, 7688733
beta-D-fructose-2,6-bisphosphate 2-phosphohydrolase | fructose-2,6-bisphosphate + H2O -> fructose-6-phosphate + Pi | cytosol | 3.1.3.46, 3.1.3.11 | TIGAR or PFKFB4 or PFKFB2 or PFKFB1 or PFKFB3 | 11245921, 12379646, 15170386, 15581487, 16316985, 2837207
Boundary reactions, extracellular, both ways: gamma-tocopherol.

Genes: PFKFB4, PFKFB2, PFKFB1, PFKFB3, KHK, SORD, AKR1B1, FAM20B, ALDOC, ALDOB, ALDOA, GMPPA, GMPPB, FPGT, FCSK, TIGAR, GFUS, SLC27A6, SLC27A1, SLC27A3, SLC27A4, FN3K, FN3KRP, FGGY